AGORA2 Erysipelotrichaceae bacterium 2 2 44A: Terpenoid backbone biosynthesis
Organism: Erysipelotrichaceae bacterium 2 2 44A
14 reactions and 8 genes.

- Glyceraldehyde 3-phosphate + proton + Pyruvate → Carbon dioxide + 1-deoxy-D-xylulose 5-phosphate in the cytosol. 1-deoxy-D-xylulose 5-phosphate synthase (EC 4.1.3.37), encoded by HMPREF9022_RS07950.
- 1-deoxy-D-xylulose 5-phosphate + proton + Nicotinamide adenine dinucleotide phosphate - reduced ⇌ 2-C-methyl-D-erythritol 4-phosphate + Nicotinamide adenine dinucleotide phosphate in the cytosol. 1-deoxy-D-xylulose reductoisomerase, reversible (EC 1.1.1.267), encoded by HMPREF9022_RS07485.
- 2-C-methyl-D-erythritol 4-phosphate + CTP + proton → 4-(cytidine 5-diphospho)-2-C-methyl-D-erythritol + Diphosphate in the cytosol. 2-C-methyl-D-erythritol 4-phosphate cytidylyltransferase (EC 2.7.7.60), encoded by HMPREF9022_RS21710.
- 4-(cytidine 5-diphospho)-2-C-methyl-D-erythritol + ATP → 2-phospho-4-(cytidine 5-diphospho)-2-C-methyl-D-erythritol + ADP + proton in the cytosol. 4-(cytidine 5-diphospho)-2-C-methyl-D-erythritol kinase (EC 2.7.1.148), encoded by HMPREF9022_RS10505.
- 2-phospho-4-(cytidine 5-diphospho)-2-C-methyl-D-erythritol → 2-C-methyl-D-erythritol 2,4-cyclodiphosphate + CMP in the cytosol. 2-C-methyl-D-erythritol 2,4-cyclodiphosphate synthase (EC 4.6.1.12), encoded by HMPREF9022_RS09060.
- 2-C-methyl-D-erythritol 2,4-cyclodiphosphate + Nicotinamide adenine dinucleotide - reduced → 1-hydroxy-2-methyl-2-(E)-butenyl 4-diphosphate + Water + Nicotinamide adenine dinucleotide in the cytosol. 2C-methyl-D-erythritol 2,4 cyclodiphosphate dehydratase (EC 1.17.7.1), encoded by HMPREF9022_RS08175.
- 1-hydroxy-2-methyl-2-(E)-butenyl 4-diphosphate + proton + Nicotinamide adenine dinucleotide - reduced → Dimethylallyl diphosphate + Water + Nicotinamide adenine dinucleotide in the cytosol. 1-hydroxy-2-methyl-2-(E)-butenyl 4-diphosphate reductase (dmpp) (EC 1.17.1.2), encoded by HMPREF9022_RS08200.
- 1-hydroxy-2-methyl-2-(E)-butenyl 4-diphosphate + proton + Nicotinamide adenine dinucleotide phosphate - reduced ⇌ Dimethylallyl diphosphate + Water + Nicotinamide adenine dinucleotide phosphate in the cytosol. 4-hydroxy-3-methylbut-2-enyl diphosphate reductase (NADP), reversible (EC 1.17.1.2), encoded by HMPREF9022_RS08200.
- 1-hydroxy-2-methyl-2-(E)-butenyl 4-diphosphate + proton + Nicotinamide adenine dinucleotide - reduced → Water + Isopentenyl diphosphate + Nicotinamide adenine dinucleotide in the cytosol. 1-hydroxy-2-methyl-2-(E)-butenyl 4-diphosphate reductase (ipdp) (EC 1.17.1.2), encoded by HMPREF9022_RS08200.
- 2-trans,6-trans,10-trans-geranylgeranyl diphosphate(3-) + Isopentenyl diphosphate → all-trans-Pentaprenyl diphosphate + Diphosphate in the cytosol. geranylgeranyltranstransferase (EC 2.5.1.81), encoded by HMPREF9022_RS06585.
- Isopentenyl diphosphate + all-trans-Pentaprenyl diphosphate → all-trans-Hexaprenyl diphosphate + Diphosphate in the cytosol. trans-pentaprenyltranstransferase (EC 2.5.1.90), encoded by HMPREF9022_RS06585.
- all-trans-Hexaprenyl diphosphate + Isopentenyl diphosphate → all-trans-Heptaprenyl diphosphate + Diphosphate in the cytosol. trans-hexaprenyltranstransferase (EC 2.5.1.30), encoded by HMPREF9022_RS06585 and unknown gene.
- all-trans-Heptaprenyl diphosphate + Isopentenyl diphosphate → all-trans-Octaprenyl diphosphate + Diphosphate in the cytosol. all-trans-Heptaprenyltransferase (EC 2.5.1.90), no gene assigned.
- 1-hydroxy-2-methyl-2-(E)-butenyl 4-diphosphate + proton + Nicotinamide adenine dinucleotide phosphate - reduced → Water + Isopentenyl diphosphate + Nicotinamide adenine dinucleotide phosphate in the cytosol. isopentenyl-diphosphateNAD(P)+ oxidoreductase (EC 1.17.1.2), encoded by HMPREF9022_RS08200.